filtered-Reactions.tbl (DriesClose/Validation-PaRMMoSaHN): ethanolamine utilization
Organism: an organism or community that the file does not name
20 reactions and 7 genes.

reaction | equation | compartment | EC | gene rule | PMID
acetyl-CoA:phosphate acetyltransferase | Phosphate + Acetyl-CoA <=> CoA + Acetylphosphate | cytosol | 2.3.1.8 | NOEMGP_01585 | -
ATP:acetate phosphotransferase | ATP + Acetate <=> ADP + Acetylphosphate | cytosol | 2.7.2.1 | NOEMGP_01590 | -
ethanolamine ammonia-lyase (acetaldehyde-forming) | Aminoethanol => NH3 + Acetaldehyde | cytosol | 4.3.1.7 | NOEMGP_12055 | -
Ethanol:NAD+ oxidoreductase | NAD + Ethanol <=> H+ + NADH + Acetaldehyde | cytosol | 1.1.1.1 | NOEMGP_11310 or NOEMGP_12045 | -
Glycerol:NAD+ oxidoreductase | NAD + Glycerol <=> H+ + NADH + D-Glyceraldehyde | cytosol | 1.1.1.1 | NOEMGP_11310 or NOEMGP_12045 | -
Retinol:NAD+ oxidoreductase | NAD + Retinol <=> H+ + NADH + Retinal | cytosol | 1.1.1.1 | NOEMGP_11310 or NOEMGP_12045 | -
Propane-1,3-diol:NAD+ 1-oxidoreductase | H+ + NADH + Propanal <=> NAD + Optal | cytosol | 1.1.1.1 | NOEMGP_07960 or NOEMGP_11310 or NOEMGP_12045 or NOEMGP_14250 | -
Phenylethylalcohol:NAD+ oxidoreductase | NAD + 2-phenylethanol <=> H+ + NADH + alpha-Tolualdehyde | cytosol | 1.1.1.1 | NOEMGP_11310 or NOEMGP_12045 | -
4-Hydroxyphenylethanol:NAD+ oxidoreductase | NAD + Tyrosol <=> H+ + NADH + 4-Hydroxyphenylacetaldehyde | cytosol | 1.1.1.1 | NOEMGP_11310 or NOEMGP_12045 | -
rxn03282 | NAD + 5beta-Cholestane-3alpha,7alpha,26-triol <=> H+ + NADH + 3alpha,7alpha-Dihydroxy-5beta-cholestan-26-al | cytosol | 1.1.1.1 | NOEMGP_11310 or NOEMGP_12045 | -
3,4-Dihydroxyphenylethyleneglycol:NAD+ oxidoreductase | NAD + 3,4-Dihydroxyphenylethyleneglycol <=> H+ + NADH + 3,4-Dihydroxymandelaldehyde | cytosol | 1.1.1.1 | NOEMGP_11310 or NOEMGP_12045 | -
3-Methylbutanol:NAD(P) oxidoreductase | NAD + Isoamyl alcohol <=> H+ + NADH + 3-Methylbutanal | cytosol | 1.1.1.1 | NOEMGP_11310 or NOEMGP_12045 | -
1-hydroxymethylnaphthalene:NAD+ oxidoreductase | NAD + 1-Naphthalenemethanol <=> H+ + NADH + 1-Naphthaldehyde | cytosol | 1.1.1.1 | NOEMGP_11310 or NOEMGP_12045 | -
(2-naphthyl)methanol:NAD+ oxidoreductase | NAD + (2-Naphthyl)methanol <=> H+ + NADH + 2-Naphthaldehyde | cytosol | 1.1.1.1 | NOEMGP_11310 or NOEMGP_12045 | -
Trichloroethanol:NAD+ oxidoreductase | H+ + NADH + Chloral hydrate => H2O + NAD + Trichloroethanol | cytosol | 1.1.1.1 | NOEMGP_11310 or NOEMGP_12045 | -
alcophosphamide:NAD+ oxidoreductase | H+ + NADH + Aldophosphamide <=> NAD + Alcophosphamide | cytosol | 1.1.1.1 | NOEMGP_11310 or NOEMGP_12045 | -
2-phenyl-1,3-propanediol monocarbamate:NAD+ oxidoreductase | NAD + 2-Phenyl-1,3-propanediol monocarbamate <=> H+ + NADH + 3-Carbamoyl-2-phenylpropionaldehyde | cytosol | 1.1.1.1 | NOEMGP_11310 or NOEMGP_12045 | -
4-hydroxy-5-phenyltetrahydro-1,3-oxazin-2-one:NAD+ oxidoreductase | NAD + 4-Hydroxy-5-phenyltetrahydro-1,3-oxazin-2-one <=> H+ + NADH + 5-Phenyl-1,3-oxazinane-2,4-dione | cytosol | 1.1.1.1 | NOEMGP_11310 or NOEMGP_12045 | -
trans-3-Chloro-2-propene-1-ol:NAD+ oxidoreductase | NAD + trans-3-Chloro-2-propene-1-ol <=> H+ + NADH + 3-Chloroallyl aldehyde | cytosol | 1.1.1.1 | NOEMGP_11310 or NOEMGP_12045 | -
cis-3-Chloro-2-propene-1-ol:NAD+ oxidoreductase | NAD + cis-3-Chloro-2-propene-1-ol <=> H+ + NADH + cis-3-Chloroallyl aldehyde | cytosol | 1.1.1.1 | NOEMGP_11310 or NOEMGP_12045 | -

Genes: NOEMGP_01585, NOEMGP_01590, NOEMGP_12055, NOEMGP_11310, NOEMGP_12045, NOEMGP_07960, NOEMGP_14250